One subsystem of AGORA2 Escherichia coli KTE217, a genome-scale metabolic model of Escherichia coli KTE217, version 2.01: 204 reactions and 75 genes (part 1 of 2).

1. 2-Acyl-1-(1-alkenyl)-sn-glycero-3-phosphate hydrolase
   2-Acyl-1-(1-Alkenyl)-Sn-Glycero-3-Phosphate + H2O <-> 1-Alkenyl-2-acylglycerol + 2 H+ + phosphate  (cytosol)
   Genes: WP_001524854.1

2. CDPcholine:1-alkenyl-2-acylglycerol cholinephosphotransferase
   1-Alkenyl-2-acylglycerol + CDPcholine <-> Choline plasmalogen + CMP + H+  (cytosol)
   Genes: WP_001297350.1

3. Acetyl-CoA:1-alkyl-sn-glycero-3-phosphate 2-O-acetyltransferase
   1-alkyl-sn-glycerol 3-phosphate(1-) + Acetyl-CoA + H+ <-> 2-Acetyl-1-alkyl-sn-glycero-3-phosphate + CoA  (cytosol)
   Genes: WP_001524783.1 or A179_RS10675

4. 14-methyl-hexa-decanoyl-ACP[acyl-carrier-protein] transferase, EC 2.3.1.180
   14-methyl-hexa-decanoyl-ACP + CoA <-> acyl carrier protein + fa12coa,Anteiso-C17:0 CoA Anteisoheptadecanoyl-CoA  (cytosol)
   Genes: A179_RS13570 or WP_000191379.1

5. 2-methylbutanoyl-CoA[acyl-carrier-protein] transferase, EC 2.3.1.180
   2-methylbutanoyl-CoA(4-) + acyl carrier protein <-> 2-methylbutanoyl-ACP,2-methylbutyryl-ACP + CoA  (cytosol)
   Genes: WP_000191379.1 or A179_RS13570

6. 12-methyl-tetra-decanoyl-ACP[acyl-carrier-protein] transferase, EC 2.3.1.180
   12-methyl-tetra-decanoyl-ACP + CoA <-> acyl carrier protein + fa4coa,Anteiso-C15:0 CoA Anteisopentadecanoyl-CoA  (cytosol)
   Genes: A179_RS13570 or WP_000191379.1

7. 2-methylpropionyl-CoA[acyl-carrier-protein] transferase, EC 2.3.1.180
   acyl carrier protein + isobutyryl-CoA(4-) <-> 2-methylpropionyl-ACP,isobutyryl-ACP + CoA  (cytosol)
   Genes: A179_RS13570 or WP_000191379.1

8. 14-methyl-pentadecanoyl-ACP[acyl-carrier-protein] transferase, EC 2.3.1.180
   14-methyl-pentadecanoyl-ACP + CoA <-> acyl carrier protein + fa6coa,Iso-C16:0 CoA Isohexadecanoyl-CoA  (cytosol)
   Genes: A179_RS13570 or WP_000191379.1

9. 15-methyl-hexa-decanoyl-ACP[acyl-carrier-protein] transferase, EC 2.3.1.180
   15-methyl-hexa-decanoyl-ACP + CoA <-> acyl carrier protein + fa11coa, Iso-C17:0 CoA Isoheptadecanoyl-CoA  (cytosol)
   Genes: A179_RS13570 or WP_000191379.1

10. 13-methyl-tetra-decanoyl-ACP[acyl-carrier-protein] transferase, EC 2.3.1.180
   13-methyl-tetra-decanoyl-ACP + CoA <-> acyl carrier protein + fa3coa,Iso-C15:0 CoA Isopentadecanoyl-CoA  (cytosol)
   Genes: WP_000191379.1 or A179_RS13570

11. 12-methyl-tridecanoyl-ACP[acyl-carrier-protein] transferase, EC 2.3.1.180
   12-methyl-tridecanoyl-ACP + CoA <-> acyl carrier protein + fa1coa,Iso-C14:0 CoA Isotetradecanoyl-CoA  (cytosol)
   Genes: WP_000191379.1 or A179_RS13570

12. 3-methylbutanoyl-CoA[acyl-carrier-protein] transferase, EC 2.3.1.180
   acyl carrier protein + Isovaleryl-CoA <-> 3-methylbutanoyl-ACP,isovaleryl-ACP + CoA  (cytosol)
   Genes: A179_RS13570 or WP_000191379.1

13. hexadecanoyl-ACP[acyl-carrier-protein] transferase, EC 2.3.1.180
   CoA + Palmitoyl-ACP (n-C16:0ACP) <-> acyl carrier protein + Palmitoyl-CoA (n-C16:0CoA)  (cytosol)
   Genes: WP_000191379.1 or A179_RS13570

14. stearyl-ACP[acyl-carrier-protein] transferase, EC 2.3.1.180
   CoA + Octadecanoyl-ACP (n-C18:0ACP) <-> acyl carrier protein + Stearoyl-CoA (n-C18:0CoA)  (cytosol)
   Genes: A179_RS13570 or WP_000191379.1

15. tetradecanoyl-ACP[acyl-carrier-protein] transferase, EC 2.3.1.180
   CoA + Myristoyl-ACP (n-C14:0ACP) <-> acyl carrier protein + Tetradecanoyl-CoA (n-C14:0CoA)  (cytosol)
   Genes: A179_RS13570 or WP_000191379.1

16. myristoyl-1-acylglycerol-3-phosphate O-acyltransferase, EC 2.3.1.51
   1-tetradecanoyl-sn-glycerol 3-phosphate + Tetradecanoyl-CoA (n-C14:0CoA) -> CoA + 1,2-ditetradecanoyl-sn-glycerol 3-phosphate  (cytosol)
   Genes: A179_RS03830 or WP_000965712.1

17. CDP-diacylglycerol synthetase (n-C14:0), EC 2.7.7.41
   CTP + H+ + 1,2-ditetradecanoyl-sn-glycerol 3-phosphate -> CDP-1,2-ditetradecanoylglycerol + Diphosphate  (cytosol)
   Genes: WP_000922438.1 or A179_RS18595

18. CDP-Diacylglycerol pyrophostatase (n-C14:0), EC 3.6.1.26
   CDP-1,2-ditetradecanoylglycerol + H2O -> CMP + 2 H+ + 1,2-ditetradecanoyl-sn-glycerol 3-phosphate  (cytosol)
   Genes: WP_001296622.1 or A179_RS22025

19. Phosphatidylglycerol synthase (n-C14:0), EC 2.7.8.5
   CDP-1,2-ditetradecanoylglycerol + Glycerol 3-phosphate -> CMP + H+ + Phosphatidylglycerophosphate (ditetradecanoyl, n-C14:0)  (cytosol)
   Genes: A179_RS09905 or WP_001160187.1

20. phosphatidylglycerol phosphate phosphatase (n-C14:0), EC 3.1.3.27
   H2O + Phosphatidylglycerophosphate (ditetradecanoyl, n-C14:0) -> Phosphatidylglycerol (ditetradecanoyl, n-C14:0) + phosphate  (cytosol)
   Genes: (WP_000154050.1 or A179_RS16705) or (A179_RS12410 or WP_001256547.1)

21. myristoyl-cardiolipin synthase, EC 2.7.8.-
   2 Phosphatidylglycerol (ditetradecanoyl, n-C14:0) <-> cardiolipin (tetratetradecanoyl, n-C14:0) + Glycerol  (cytosol)
   Genes: A179_RS12555 or A179_RS15145

22. palmitoyl-cardiolipin synthase, EC 2.7.8.-
   2 Phosphatidylglycerol (dihexadecanoyl, n-C16:0) <-> cardiolipin (tetrahexadecanoyl, n-C16:0) + Glycerol  (cytosol)
   Genes: A179_RS12555 or A179_RS15145

23. stearoyl-cardiolipin synthase, EC 2.7.8.-
   2 Phosphatidylglycerol (dioctadecanoyl, n-C18:0) <-> cardiolipin (tetraoctadecanoyl, n-C18:0) + Glycerol  (cytosol)
   Genes: A179_RS12555 or A179_RS15145

24. anteisopentadecanoyl-cardiolipin synthase, EC 2.7.8.-
   2 Phosphatidylglycerol (12-methyl-tetradecanoyl, anteiso-C15) <-> cardiolipin (12-methyl-tetradecanoyl, anteiso-C15) + Glycerol  (cytosol)
   Genes: A179_RS12555 or A179_RS15145

25. anteisoheptadecanoyl-cardiolipin synthase, EC 2.7.8.-
   2 Phosphatidylglycerol (14-methyl-hexadecanoyl, anteiso-C17) <-> cardiolipin (14-methyl-hexadecanoyl, anteiso-C17) + Glycerol  (cytosol)
   Genes: A179_RS15145 or A179_RS12555

26. isotetradecanoyl-cardiolipin synthase, EC 2.7.8.-
   2 Phosphatidylglycerol (12-methyltridecanoyl, iso-C14) <-> cardiolipin (12-methyl-tridecanoyl, iso-C14) + Glycerol  (cytosol)
   Genes: A179_RS15145 or A179_RS12555

27. isopentadecanoyl-cardiolipin synthase, EC 2.7.8.-
   2 Phosphatidylglycerol (13-methyltetradecanoyl, iso-C15) <-> cardiolipin (13-methyl-tetradecanoyl, iso-C15) + Glycerol  (cytosol)
   Genes: A179_RS15145 or A179_RS12555

28. isohexadecanoyl-cardiolipin synthase, EC 2.7.8.-
   2 Phosphatidylglycerol (14-methylpentadecanoyl, iso-C16) <-> cardiolipin (14-methyl-pentadecanoyl, iso-C16) + Glycerol  (cytosol)
   Genes: A179_RS15145 or A179_RS12555

29. isoheptadecanoyl-cardiolipin synthase, EC 2.7.8.-
   2 Phosphatidylglycerol (15-methyl-hexadecanoyl, iso-C17) <-> cardiolipin (15-methyl-hexadecanoyl, iso-C17) + Glycerol  (cytosol)
   Genes: A179_RS12555 or A179_RS15145

30. Glycerol dehydrogenase, EC 1.1.1.6
   Glycerol + NAD+ -> glycerone + H+ + NADH  (cytosol)
   Genes: (WP_001523794.1 or A179_RS15960 or A179_RS21880 or A179_RS19905 or WP_000374004.1) or (A179_RS19905 or WP_000374004.1 or A179_RS15960 or WP_001523794.1 or A179_RS21880)

31. Glycerol Kinase, EC 2.7.1.30
   ATP + Glycerol -> ADP + Glycerol 3-phosphate + H+  (cytosol)
   Genes: A179_RS21985 or WP_000136804.1

32. glycerol-3-phosphate acyltransferase (C12:0), EC 2.3.1.15
   Dodecanoyl-ACP (n-C12:0ACP) + Glycerol 3-phosphate -> 1-acyl-sn-glycerol 3-phosphate(2-) + acyl carrier protein  (cytosol)
   Genes: (WP_001272796.1 or A179_RS21380) or (A179_RS03590 and A179_RS13580)

33. 1-tetradecanoyl-sn-glycerol 3-phosphate O-acyltransferase (n-C12:0), EC 2.3.1.51
   1-acyl-sn-glycerol 3-phosphate(2-) + Dodecanoyl-ACP (n-C12:0ACP) -> acyl carrier protein + 1,2-didodecanoyl-sn-glycerol 3-phosphate  (cytosol)
   Genes: A179_RS03830 or WP_000965712.1

34. CDP-diacylglycerol synthetase (n-C12:0), EC 2.7.7.41
   CTP + H+ + 1,2-didodecanoyl-sn-glycerol 3-phosphate -> CDP-1,2-didodecanoylglycerol + Diphosphate  (cytosol)
   Genes: A179_RS18595 or WP_000922438.1

35. CDP-Diacylglycerol pyrophostatase (n-C12:0), EC 3.6.1.26
   CDP-1,2-didodecanoylglycerol + H2O -> CMP + 2 H+ + 1,2-didodecanoyl-sn-glycerol 3-phosphate  (cytosol)
   Genes: WP_001296622.1 or A179_RS22025

36. Phosphatidylglycerol synthase (n-C12:0), EC 2.7.8.5
   CDP-1,2-didodecanoylglycerol + Glycerol 3-phosphate -> CMP + H+ + Phosphatidylglycerophosphate (didodecanoyl, n-C12:0)  (cytosol)
   Genes: A179_RS09905 or WP_001160187.1

37. phosphatidylglycerol phosphate phosphatase (n-C14:0), EC 3.1.3.27
   H2O + Phosphatidylglycerophosphate (didodecanoyl, n-C12:0) -> Phosphatidylglycerol (didodecanoyl, n-C12:0) + phosphate  (cytosol)
   Genes: (WP_000154050.1 or A179_RS16705) or (WP_001256547.1 or A179_RS12410)

38. Phosphatidylserine syntase (n-C12:0), EC 2.7.8.8
   CDP-1,2-didodecanoylglycerol + L-serine -> CMP + H+ + phosphatidylserine (didodecanoyl, n-C12:0)  (cytosol)
   Genes: A179_RS06045

39. Phosphatidylserine decarboxylase (n-C12:0), EC 4.1.1.65
   H+ + phosphatidylserine (didodecanoyl, n-C12:0) -> CO2 + phosphatidylethanolamine (didodecanoyl, n-C12:0)  (cytosol)
   Genes: A179_RS20660

40. Lysophospholipase L1 (2-acylglycerophosphotidate, n-C12:0), EC 3.1.1.5
   1-acyl-sn-glycerol 3-phosphate(2-) + H2O -> laurate + Glycerol 3-phosphate + H+  (cytosol)
   Genes: A179_RS22590 or WP_001525959.1

41. glycerol-3-phosphate acyltransferase (C14:0), EC 2.3.1.15
   Glycerol 3-phosphate + Myristoyl-ACP (n-C14:0ACP) -> 1-tetradecanoyl-sn-glycerol 3-phosphate + acyl carrier protein  (cytosol)
   Genes: (A179_RS21380 or WP_001272796.1) or (A179_RS13580 and A179_RS03590)

42. 1-tetradecanoyl-sn-glycerol 3-phosphate O-acyltransferase (n-C14:0), EC 2.3.1.51
   1-tetradecanoyl-sn-glycerol 3-phosphate + Myristoyl-ACP (n-C14:0ACP) -> acyl carrier protein + 1,2-ditetradecanoyl-sn-glycerol 3-phosphate  (cytosol)
   Genes: A179_RS03830 or WP_000965712.1

43. Lysophospholipase L1 (2-acylglycerophosphotidate, n-C14:0), EC 3.1.1.5
   1-tetradecanoyl-sn-glycerol 3-phosphate + H2O -> Glycerol 3-phosphate + H+ + tetradecanoate (n-C14:0)  (cytosol)
   Genes: A179_RS22590 or WP_001525959.1

44. glycerol-3-phosphate acyltransferase (C14:1), EC 2.3.1.15
   Glycerol 3-phosphate + cis-tetradec-7-enoyl-[acyl-carrier protein] (n-C14:1) -> 1-tetradec-7-enoyl-sn-glycerol 3-phosphate + acyl carrier protein  (cytosol)
   Genes: (WP_001272796.1 or A179_RS21380) or (A179_RS03590 and A179_RS13580)

45. 1-tetradec-7-enoyl-sn-glycerol 3-phosphate O-acyltransferase (n-C14:1), EC 2.3.1.51
   1-tetradec-7-enoyl-sn-glycerol 3-phosphate + cis-tetradec-7-enoyl-[acyl-carrier protein] (n-C14:1) -> acyl carrier protein + 1,2-ditetradec-7-enoyl-sn-glycerol 3-phosphate  (cytosol)
   Genes: WP_000965712.1 or A179_RS03830

46. CDP-diacylglycerol synthetase (n-C14:1), EC 2.7.7.41
   CTP + H+ + 1,2-ditetradec-7-enoyl-sn-glycerol 3-phosphate -> CDP-1,2-ditetradec-7-enoylglycerol + Diphosphate  (cytosol)
   Genes: WP_000922438.1 or A179_RS18595

47. CDP-Diacylglycerol pyrophostatase (n-C14:1), EC 3.6.1.26
   CDP-1,2-ditetradec-7-enoylglycerol + H2O -> CMP + 2 H+ + 1,2-ditetradec-7-enoyl-sn-glycerol 3-phosphate  (cytosol)
   Genes: WP_001296622.1 or A179_RS22025

48. Phosphatidylglycerol synthase (n-C14:1), EC 2.7.8.5
   CDP-1,2-ditetradec-7-enoylglycerol + Glycerol 3-phosphate -> CMP + H+ + Phosphatidylglycerophosphate (ditetradec-7-enoyl, n-C14:1)  (cytosol)
   Genes: A179_RS09905 or WP_001160187.1

49. phosphatidylglycerol phosphate phosphatase (n-C14:1), EC 3.1.3.27
   H2O + Phosphatidylglycerophosphate (ditetradec-7-enoyl, n-C14:1) -> Phosphatidylglycerol (ditetradec-7-enoyl, n-C14:1) + phosphate  (cytosol)
   Genes: (A179_RS16705 or WP_000154050.1) or (A179_RS12410 or WP_001256547.1)

50. Phosphatidylserine syntase (n-C14:1), EC 2.7.8.8
   CDP-1,2-ditetradec-7-enoylglycerol + L-serine -> CMP + H+ + phosphatidylserine (ditetradec-7-enoyl, n-C14:1)  (cytosol)
   Genes: A179_RS06045

51. Phosphatidylserine decarboxylase (n-C14:1), EC 4.1.1.65
   H+ + phosphatidylserine (ditetradec-7-enoyl, n-C14:1) -> CO2 + phosphatidylethanolamine (ditetradec-7-enoyl, n-C14:1)  (cytosol)
   Genes: A179_RS20660

52. Lysophospholipase L1 (2-acylglycerophosphotidate, n-C14:1), EC 3.1.1.5
   1-tetradec-7-enoyl-sn-glycerol 3-phosphate + H2O -> Glycerol 3-phosphate + H+ + tetradecenoate (n-C14:1)  (cytosol)
   Genes: A179_RS22590 or WP_001525959.1

53. glycerol-3-phosphate acyltransferase (C16:0), EC 2.3.1.15
   Glycerol 3-phosphate + Palmitoyl-ACP (n-C16:0ACP) -> 1-hexadecanoyl-sn-glycerol 3-phosphate + acyl carrier protein  (cytosol)
   Genes: (A179_RS21380 or WP_001272796.1) or (A179_RS13580 and A179_RS03590)

54. palmitoyl-1-acylglycerol-3-phosphate O-acyltransferase, EC 2.3.1.51
   1-hexadecanoyl-sn-glycerol 3-phosphate + Palmitoyl-CoA (n-C16:0CoA) -> CoA + 1,2-dihexadecanoyl-sn-glycerol 3-phosphate  (cytosol)
   Genes: WP_000965712.1 or A179_RS03830

55. CDP-diacylglycerol synthetase (n-C16:0), EC 2.7.7.41
   CTP + H+ + 1,2-dihexadecanoyl-sn-glycerol 3-phosphate -> CDP-1,2-dihexadecanoylglycerol + Diphosphate  (cytosol)
   Genes: A179_RS18595 or WP_000922438.1

56. CDP-Diacylglycerol pyrophostatase (n-C16:0), EC 3.6.1.26
   CDP-1,2-dihexadecanoylglycerol + H2O -> CMP + 2 H+ + 1,2-dihexadecanoyl-sn-glycerol 3-phosphate  (cytosol)
   Genes: WP_001296622.1 or A179_RS22025

57. Phosphatidylglycerol synthase (n-C16:0), EC 2.7.8.5
   CDP-1,2-dihexadecanoylglycerol + Glycerol 3-phosphate -> CMP + H+ + Phosphatidylglycerophosphate (dihexadecanoyl, n-C16:0)  (cytosol)
   Genes: A179_RS09905 or WP_001160187.1

58. phosphatidylglycerol phosphate phosphatase (n-C16:0), EC 3.1.3.27
   H2O + Phosphatidylglycerophosphate (dihexadecanoyl, n-C16:0) -> Phosphatidylglycerol (dihexadecanoyl, n-C16:0) + phosphate  (cytosol)
   Genes: (A179_RS16705 or WP_000154050.1) or (WP_001256547.1 or A179_RS12410)

59. Phosphatidylserine syntase (n-C16:0), EC 2.7.8.8
   CDP-1,2-dihexadecanoylglycerol + L-serine -> CMP + H+ + phosphatidylserine (dihexadecanoyl, n-C16:0)  (cytosol)
   Genes: A179_RS06045

60. Phosphatidylserine decarboxylase (n-C16:0), EC 4.1.1.65
   H+ + phosphatidylserine (dihexadecanoyl, n-C16:0) -> CO2 + phosphatidylethanolamine (dihexadecanoyl, n-C16:0)  (cytosol)
   Genes: A179_RS20660

61. 1-hexadecanoyl-sn-glycerol 3-phosphate O-acyltransferase (n-C16:0), EC 2.3.1.51
   1-hexadecanoyl-sn-glycerol 3-phosphate + Palmitoyl-ACP (n-C16:0ACP) -> acyl carrier protein + 1,2-dihexadecanoyl-sn-glycerol 3-phosphate  (cytosol)
   Genes: WP_000965712.1 or A179_RS03830

62. Lysophospholipase L1 (2-acylglycerophosphotidate, n-C16:0), EC 3.1.1.5
   1-hexadecanoyl-sn-glycerol 3-phosphate + H2O -> Glycerol 3-phosphate + H+ + Hexadecanoate (n-C16:0)  (cytosol)
   Genes: WP_001525959.1 or A179_RS22590

63. glycerol-3-phosphate acyltransferase (C16:1), EC 2.3.1.15
   Glycerol 3-phosphate + cis-hexadec-9-enoyl-[acyl-carrier protein] (n-C16:1) -> 1-hexadec-9-enoyl-sn-glycerol 3-phosphate + acyl carrier protein  (cytosol)
   Genes: (A179_RS21380 or WP_001272796.1) or (A179_RS13580 and A179_RS03590)

64. 1-hexadec-7-enoyl-sn-glycerol 3-phosphate O-acyltransferase (n-C16:1), EC 2.3.1.51
   1-hexadec-9-enoyl-sn-glycerol 3-phosphate + cis-hexadec-9-enoyl-[acyl-carrier protein] (n-C16:1) -> acyl carrier protein + 1,2-dihexadec-9-enoyl-sn-glycerol 3-phosphate  (cytosol)
   Genes: A179_RS03830 or WP_000965712.1

65. CDP-diacylglycerol synthetase (n-C16:1), EC 2.7.7.41
   CTP + H+ + 1,2-dihexadec-9-enoyl-sn-glycerol 3-phosphate -> CDP-1,2-dihexadec-9-enoylglycerol + Diphosphate  (cytosol)
   Genes: A179_RS18595 or WP_000922438.1

66. CDP-Diacylglycerol pyrophostatase (n-C16:1), EC 3.6.1.26
   CDP-1,2-dihexadec-9-enoylglycerol + H2O -> CMP + 2 H+ + 1,2-dihexadec-9-enoyl-sn-glycerol 3-phosphate  (cytosol)
   Genes: A179_RS22025 or WP_001296622.1

67. Phosphatidylglycerol synthase (n-C16:1), EC 2.7.8.5
   CDP-1,2-dihexadec-9-enoylglycerol + Glycerol 3-phosphate -> CMP + H+ + Phosphatidylglycerophosphate (dihexadec-9-enoyl, n-C16:1)  (cytosol)
   Genes: WP_001160187.1 or A179_RS09905

68. phosphatidylglycerol phosphate phosphatase (n-C16:1), EC 3.1.3.27
   H2O + Phosphatidylglycerophosphate (dihexadec-9-enoyl, n-C16:1) -> Phosphatidylglycerol (dihexadec-9-enoyl, n-C16:1) + phosphate  (cytosol)
   Genes: (WP_000154050.1 or A179_RS16705) or (A179_RS12410 or WP_001256547.1)

69. Phosphatidylserine syntase (n-C16:1), EC 2.7.8.8
   CDP-1,2-dihexadec-9-enoylglycerol + L-serine -> CMP + H+ + phosphatidylserine (dihexadec-9-enoyl, n-C16:1)  (cytosol)
   Genes: A179_RS06045

70. Phosphatidylserine decarboxylase (n-C16:1), EC 4.1.1.65
   H+ + phosphatidylserine (dihexadec-9-enoyl, n-C16:1) -> CO2 + phosphatidylethanolamine (dihexadec-9enoyl, n-C16:1)  (cytosol)
   Genes: A179_RS20660

71. Lysophospholipase L1 (2-acylglycerophosphotidate, n-C16:1), EC 3.1.1.5
   1-hexadec-9-enoyl-sn-glycerol 3-phosphate + H2O -> Glycerol 3-phosphate + H+ + Hexadecenoate (n-C16:1)  (cytosol)
   Genes: A179_RS22590 or WP_001525959.1

72. glycerol-3-phosphate acyltransferase (C18:0), EC 2.3.1.15
   Glycerol 3-phosphate + Octadecanoyl-ACP (n-C18:0ACP) -> 1-octadecanoyl-sn-glycerol 3-phosphate + acyl carrier protein  (cytosol)
   Genes: (WP_001272796.1 or A179_RS21380) or (A179_RS03590 and A179_RS13580)

73. stearoyl-1-acylglycerol-3-phosphate O-acyltransferase, EC 2.3.1.51
   1-octadecanoyl-sn-glycerol 3-phosphate + Stearoyl-CoA (n-C18:0CoA) -> CoA + 1,2-dioctadecanoyl-sn-glycerol 3-phosphate  (cytosol)
   Genes: A179_RS03830 or WP_000965712.1

74. CDP-diacylglycerol synthetase (n-C18:0), EC 2.7.7.41
   CTP + H+ + 1,2-dioctadecanoyl-sn-glycerol 3-phosphate -> CDP-1,2-dioctadecanoylglycerol + Diphosphate  (cytosol)
   Genes: A179_RS18595 or WP_000922438.1

75. CDP-Diacylglycerol pyrophostatase (n-C18:0), EC 3.6.1.26
   CDP-1,2-dioctadecanoylglycerol + H2O -> CMP + 2 H+ + 1,2-dioctadecanoyl-sn-glycerol 3-phosphate  (cytosol)
   Genes: WP_001296622.1 or A179_RS22025

76. Phosphatidylglycerol synthase (n-C18:0), EC 2.7.8.5
   CDP-1,2-dioctadecanoylglycerol + Glycerol 3-phosphate -> CMP + H+ + Phosphatidylglycerophosphate (dioctadecanoyl, n-C18:0)  (cytosol)
   Genes: WP_001160187.1 or A179_RS09905

77. phosphatidylglycerol phosphate phosphatase (n-C18:0), EC 3.1.3.27
   H2O + Phosphatidylglycerophosphate (dioctadecanoyl, n-C18:0) -> Phosphatidylglycerol (dioctadecanoyl, n-C18:0) + phosphate  (cytosol)
   Genes: (A179_RS16705 or WP_000154050.1) or (WP_001256547.1 or A179_RS12410)

78. Phosphatidylserine syntase (n-C18:0), EC 2.7.8.8
   CDP-1,2-dioctadecanoylglycerol + L-serine -> CMP + H+ + phosphatidylserine (dioctadecanoyl, n-C18:0)  (cytosol)
   Genes: A179_RS06045

79. Phosphatidylserine decarboxylase (n-C18:0), EC 4.1.1.65
   H+ + phosphatidylserine (dioctadecanoyl, n-C18:0) -> CO2 + phosphatidylethanolamine (dioctadecanoyl, n-C18:0)  (cytosol)
   Genes: A179_RS20660

80. 1-octadecanoyl-sn-glycerol 3-phosphate O-acyltransferase (n-C18:0), EC 2.3.1.51
   1-octadecanoyl-sn-glycerol 3-phosphate + Octadecanoyl-ACP (n-C18:0ACP) -> acyl carrier protein + 1,2-dioctadecanoyl-sn-glycerol 3-phosphate  (cytosol)
   Genes: A179_RS03830 or WP_000965712.1

81. Lysophospholipase L1 (2-acylglycerophosphotidate, n-C18:0), EC 3.1.1.5
   1-octadecanoyl-sn-glycerol 3-phosphate + H2O -> Glycerol 3-phosphate + H+ + octadecanoate (n-C18:0)  (cytosol)
   Genes: WP_001525959.1 or A179_RS22590

82. glycerol-3-phosphate acyltransferase (C18:1), EC 2.3.1.15
   Glycerol 3-phosphate + cis-octadec-11-enoyl-[acyl-carrier protein] (n-C18:1) -> 1-octadec-11-enoyl-sn-glycerol 3-phosphate + acyl carrier protein  (cytosol)
   Genes: (A179_RS21380 or WP_001272796.1) or (A179_RS03590 and A179_RS13580)

83. 1-octadec-7-enoyl-sn-glycerol 3-phosphate O-acyltransferase (n-C18:1), EC 2.3.1.51
   1-octadec-11-enoyl-sn-glycerol 3-phosphate + cis-octadec-11-enoyl-[acyl-carrier protein] (n-C18:1) -> acyl carrier protein + 1,2-dioctadec-11-enoyl-sn-glycerol 3-phosphate  (cytosol)
   Genes: WP_000965712.1 or A179_RS03830

84. CDP-diacylglycerol synthetase (n-C18:1), EC 2.7.7.41
   CTP + H+ + 1,2-dioctadec-11-enoyl-sn-glycerol 3-phosphate -> CDP-1,2-dioctadec-11-enoylglycerol + Diphosphate  (cytosol)
   Genes: WP_000922438.1 or A179_RS18595

85. CDP-Diacylglycerol pyrophostatase (n-C18:1), EC 3.6.1.26
   CDP-1,2-dioctadec-11-enoylglycerol + H2O -> CMP + 2 H+ + 1,2-dioctadec-11-enoyl-sn-glycerol 3-phosphate  (cytosol)
   Genes: WP_001296622.1 or A179_RS22025

86. Phosphatidylglycerol synthase (n-C18:1), EC 2.7.8.5
   CDP-1,2-dioctadec-11-enoylglycerol + Glycerol 3-phosphate -> CMP + H+ + Phosphatidylglycerophosphate (dioctadec-11-enoyl, n-C18:1)  (cytosol)
   Genes: A179_RS09905 or WP_001160187.1

87. phosphatidylglycerol phosphate phosphatase (n-C18:1), EC 3.1.3.27
   H2O + Phosphatidylglycerophosphate (dioctadec-11-enoyl, n-C18:1) -> Phosphatidylglycerol (dioctadec-11-enoyl, n-C18:1) + phosphate  (cytosol)
   Genes: (A179_RS16705 or WP_000154050.1) or (A179_RS12410 or WP_001256547.1)

88. Phosphatidylserine syntase (n-C18:1), EC 2.7.8.8
   CDP-1,2-dioctadec-11-enoylglycerol + L-serine -> CMP + H+ + phosphatidylserine (dioctadec-11-enoyl, n-C18:1)  (cytosol)
   Genes: A179_RS06045

89. Phosphatidylserine decarboxylase (n-C18:1), EC 4.1.1.65
   H+ + phosphatidylserine (dioctadec-11-enoyl, n-C18:1) -> CO2 + phosphatidylethanolamine (dioctadec-11-enoyl, n-C18:1)  (cytosol)
   Genes: A179_RS20660

90. Lysophospholipase L1 (2-acylglycerophosphotidate, n-C18:1), EC 3.1.1.5
   1-octadec-11-enoyl-sn-glycerol 3-phosphate + H2O -> Glycerol 3-phosphate + H+ + octadecenoate (n-C18:1)  (cytosol)
   Genes: A179_RS22590 or WP_001525959.1

91. anteisopentadecanoyl-glycerol-3-phosphate O-acyltransferase, EC 2.3.1.15
   fa4coa,Anteiso-C15:0 CoA Anteisopentadecanoyl-CoA + Glycerol 3-phosphate + H+ -> 1-anteisopentadecanoyl-sn-glycerol 3-phosphate (12-methyl-tetradecanoyl, anteiso-C15) + CoA  (cytosol)
   Genes: (A179_RS21380 or WP_001272796.1) or (A179_RS13580 and A179_RS03590)

92. anteisopentadecanoyl-1-acylglycerol-3-phosphate O-acyltransferase, EC 2.3.1.51
   1-anteisopentadecanoyl-sn-glycerol 3-phosphate (12-methyl-tetradecanoyl, anteiso-C15) + fa4coa,Anteiso-C15:0 CoA Anteisopentadecanoyl-CoA -> CoA + H+ + 1,2-dianteisopentadecanoyl-sn-glycerol 3-phosphate (12-methyl-tetradecanoyl, anteiso-C15)  (cytosol)
   Genes: WP_000965712.1 or A179_RS03830

93. anteisopentadecanoyl-phosphatidate cytidylyltransferase, EC 2.7.7.41
   CTP + H+ + 1,2-dianteisopentadecanoyl-sn-glycerol 3-phosphate (12-methyl-tetradecanoyl, anteiso-C15) -> CDP-1,2-dianteisopentadecanoylglycerol (12-methyl-tetradecanoyl, anteiso-C15) + Diphosphate  (cytosol)
   Genes: WP_000922438.1 or A179_RS18595

94. anteisopentadecanoyl-CDPdiacylglycerolsn-glycerol-3-phosphate 3-phosphatidyltransferase, EC 2.7.8.5
   CDP-1,2-dianteisopentadecanoylglycerol (12-methyl-tetradecanoyl, anteiso-C15) + Glycerol 3-phosphate -> CMP + H+ + Phosphatidylglycerophosphate (12-methyl-tetradecanoyl, anteiso-C15)  (cytosol)
   Genes: A179_RS09905 or WP_001160187.1

95. anteisopentadecanoyl-Phosphatidylglycerophosphate phosphohydrolase, EC 3.1.3.27
   H2O + Phosphatidylglycerophosphate (12-methyl-tetradecanoyl, anteiso-C15) -> Phosphatidylglycerol (12-methyl-tetradecanoyl, anteiso-C15) + phosphate  (cytosol)
   Genes: (A179_RS16705 or WP_000154050.1) or (A179_RS12410 or WP_001256547.1)

96. anteisopentadecanoyl-CDPdiacylglycerol-serine O-phosphatidyltransferase, EC 2.7.8.8
   CDP-1,2-dianteisopentadecanoylglycerol (12-methyl-tetradecanoyl, anteiso-C15) + L-serine -> CMP + H+ + Phosphatidylserine (12-methyl-tetradecanoyl, anteiso-C15)  (cytosol)
   Genes: A179_RS06045

97. anteisopentadecanoyl-phosphatidylserine decarboxylase, EC 4.1.1.65
   H+ + Phosphatidylserine (12-methyl-tetradecanoyl, anteiso-C15) -> CO2 + Phosphatidylethanolamine (12-methyl-tetradecanoyl, anteiso-C15)  (cytosol)
   Genes: A179_RS20660

98. anteisoheptadecanoyl-glycerol-3-phosphate O-acyltransferase, EC 2.3.1.15
   fa12coa,Anteiso-C17:0 CoA Anteisoheptadecanoyl-CoA + Glycerol 3-phosphate -> 1-anteisoheptadecanoyl-sn-glycerol 3-phosphate (14-methyl-hexadecanoyl, anteiso-C17) + CoA  (cytosol)
   Genes: (A179_RS21380 or WP_001272796.1) or (A179_RS03590 and A179_RS13580)

99. anteisoheptadecanoyl-1-acylglycerol-3-phosphate O-acyltransferase, EC 2.3.1.51
   1-anteisoheptadecanoyl-sn-glycerol 3-phosphate (14-methyl-hexadecanoyl, anteiso-C17) + fa12coa,Anteiso-C17:0 CoA Anteisoheptadecanoyl-CoA -> CoA + 1,2-dianteisoheptadecanoyl-sn-glycerol 3-phosphate (14-methyl-hexadecanoyl, anteiso-C17)  (cytosol)
   Genes: WP_000965712.1 or A179_RS03830

100. anteisoheptadecanoyl-phosphatidate cytidylyltransferase, EC 2.7.7.41
   CTP + H+ + 1,2-dianteisoheptadecanoyl-sn-glycerol 3-phosphate (14-methyl-hexadecanoyl, anteiso-C17) -> CDP-1,2-dianteisoheptadecanoylglycerol (14-methyl-hexadecanoyl, anteiso-C17) + Diphosphate  (cytosol)
   Genes: A179_RS18595 or WP_000922438.1

101. anteisoheptadecanoyl-CDPdiacylglycerolsn-glycerol-3-phosphate 3-phosphatidyltransferase, EC 2.7.8.5
   CDP-1,2-dianteisoheptadecanoylglycerol (14-methyl-hexadecanoyl, anteiso-C17) + Glycerol 3-phosphate -> CMP + H+ + Phosphatidylglycerophosphate (14-methyl-hexadecanoyl, anteiso-C17)  (cytosol)
   Genes: WP_001160187.1 or A179_RS09905

102. anteisoheptadecanoyl-Phosphatidylglycerophosphate phosphohydrolase, EC 3.1.3.27
   H2O + Phosphatidylglycerophosphate (14-methyl-hexadecanoyl, anteiso-C17) -> Phosphatidylglycerol (14-methyl-hexadecanoyl, anteiso-C17) + phosphate  (cytosol)
   Genes: (WP_000154050.1 or A179_RS16705) or (A179_RS12410 or WP_001256547.1)

103. anteisoheptadecanoyl-CDPdiacylglycerol-serine O-phosphatidyltransferase, EC 2.7.8.8
   CDP-1,2-dianteisoheptadecanoylglycerol (14-methyl-hexadecanoyl, anteiso-C17) + L-serine -> CMP + H+ + Phosphatidylserine (14-methyl-hexadecanoyl, anteiso-C17)  (cytosol)
   Genes: A179_RS06045

Subsystem: Glycerophospholipid metabolism